Tryptophan metabolism in Campylobacter jejuni subsp jejuni CF93 6
Subsystem of AGORA2 Campylobacter jejuni subsp jejuni CF93 6, a genome-scale metabolic model of Campylobacter jejuni subsp jejuni CF93 6, version 2.01. It holds 13 reactions and 13 genes.

reaction | equation | compartment | EC | gene rule | PMID
AMCOXO: 2-Aminomuconate Reductase | 2-aminomuconate(2-) + Water + proton + Nicotinamide adenine dinucleotide phosphate - reduced => 2-oxoadipate(2-) + Nicotinamide adenine dinucleotide phosphate + Ammonium | cytosol | 1.5.1.- | WP_002851452.1 | -
ANS: anthranilate synthase | chorismate + L-glutamine => anthranilate + L-glutamate + proton + Pyruvate | cytosol | 4.1.3.27 | CJJCF936_RS08280 and CJJCF936_RS08275 | -
ANPRT: anthranilate phosphoribosyltransferase | anthranilate + 5-Phospho-alpha-D-ribose 1-diphosphate => Diphosphate + N-(5-Phospho-D-ribosyl)anthranilate | cytosol | 2.4.2.18 | CJJCF936_RS08275 | -
PRAI: phosphoribosylanthranilate isomerase | N-(5-Phospho-D-ribosyl)anthranilate <=> 1-(2-Carboxyphenylamino)-1-deoxy-D-ribulose 5-phosphate | cytosol | 5.3.1.24 | CJJCF936_RS08270 | -
IGPS: indole-3-glycerol-phosphate synthase | 1-(2-Carboxyphenylamino)-1-deoxy-D-ribulose 5-phosphate + proton => C-(3-Indolyl)-glycerol 3-phosphate + Carbon dioxide + Water | cytosol | 4.1.1.48 | CJJCF936_RS07505 | -
TRPS1: tryptophan synthase (indoleglycerol phosphate) | C-(3-Indolyl)-glycerol 3-phosphate + L-serine => Glyceraldehyde 3-phosphate + Water + L-tryptophan | cytosol | 4.2.1.20 | (CJJCF936_RS08260 and CJJCF936_RS08265) or CJJCF936_RS01345 | -
TRPS3r: (1S,2R)-1-C-(indol-3-yl)glycerol 3-phosphate | C-(3-Indolyl)-glycerol 3-phosphate <=> Glyceraldehyde 3-phosphate + Indole | cytosol | 4.2.1.20 | (CJJCF936_RS08260 and CJJCF936_RS08265) or CJJCF936_RS01345 | -
TRPS2: tryptophan synthase (indole) | Indole + L-serine => Water + L-tryptophan | cytosol | 4.2.1.122, 4.2.1.20 | (CJJCF936_RS08260 and CJJCF936_RS08265) or CJJCF936_RS01345 | -
ANS2: anthranilate synthase 2 | chorismate + Ammonium => anthranilate + Water + proton + Pyruvate | cytosol | 4.1.3.27 | CJJCF936_RS08280 and CJJCF936_RS08275 | -
FEDHPNTOR: 5-(2-Formylethyl)-4,6-dihydroxypicolinate: NADP+ Oxidoreductase | 5-(beta-Formylethyl)-4,6-dihydroxypicolinate + Water + Nicotinamide adenine dinucleotide phosphate <=> 5-(beta-Carboxyethyl)-4,6-dihydroxypicolinate + 2 proton + Nicotinamide adenine dinucleotide phosphate - reduced | cytosol | - | CJJCF936_RS01205 or WP_002852931.1 | -
FEDHPOR: 5-(2-Formylethyl)-4,6-dihydroxypicolinate: NAD+ Oxidoreductase | 5-(beta-Formylethyl)-4,6-dihydroxypicolinate + Water + Nicotinamide adenine dinucleotide <=> 5-(beta-Carboxyethyl)-4,6-dihydroxypicolinate + 2 proton + Nicotinamide adenine dinucleotide - reduced | cytosol | - | CJJCF936_RS01205 or WP_002852931.1 | -
HMR_4227: Catalase | 2 3-hydroxyanthranilate + 4 O2 => Cinnavalininate + 2 Hydrogen peroxide + 4 proton + 2 superoxide | cytosol | 1.11.1.6 | WP_002856117.1 or CJJCF936_RS03350 | -
PCLAD: Picolinic Acid Decarboxylase | cis,cis-2-amino-3-(3-oxoprop-1-enyl)but-2-enedioate + proton => 2-aminomuconate 6-semialdehyde(1-) + Carbon dioxide | cytosol | 4.1.1.45 | WP_002853265.1 | -

Genes: WP_002851452.1, CJJCF936_RS08275, CJJCF936_RS08280, CJJCF936_RS01205, WP_002852931.1, WP_002856117.1, CJJCF936_RS03350, CJJCF936_RS07505, WP_002853265.1, CJJCF936_RS08270, CJJCF936_RS08260, CJJCF936_RS08265, CJJCF936_RS01345